Cardiolipin Biosynthesis CL(12:0/18:0/20:1(11Z)/22:1(9Z)) (SMP0007091, PW007949)

Organism: Saccharomyces cerevisiae
Category: Metabolic

Description
The biosynthesis of cardiolipin (CL) begins in the endoplasmic reticulum. Glycerone phosphate interacts with an NADPH resulting in the release of NADP and glycerol 3-phosphate. Glycerol 3-phosphate reacts with glycerol-3-phosphate O-acyltransferase resulting in the release of 1-acyl-sn-glycerol 3-phosphate (lysophosphatidic acid or LysoPA). The resulting compound reacts with an acyl-CoA via lysophosphatidate acyltransferase, resulting in the release of a phosphatidic acid (PA or 1,2-diacyl-sn-glycerol 3-phosphate). Phosphatidic acid is transported to the mitochondrial outer membrane. Once in, it gets transported into the mitochondrial inner membrane. The phosphatidic acid reacts with cytidine triphosphate through a phosphatidate cytidyltransferase resulting in the release of a CDP-diacylglycerol (CDP-DG). The resulting compound reacts with a glycerol 3-phosphate through a CDP-diacylglycerol-glycerol-3-phosphate 3-phosphatidyltransferase resulting in the release of cytidine monophosphate and phosphatidylglycerophosphate (PGP). PGP reacts with phosphatidylglycerophosphatase GEP4 resulting in the release of phosphatidylglycerol (PG). PG reacts with a CDP-DG through a cardiolipin synthase resulting in the release of CL and cytidine monophosphate. Cardiolipin remodelling begins with the removal of an acyl chain to form 1-monolysocardiolipin (1-MLCL) via the lipase Cld1p. This is followed by the enzyme Taz1p transferring an acyl chain from a phospholipid (e.g. phosphatidylcholine) to reform cardiolipin.

Reactions
1. Hydrogen Ion + Glycerone phosphate + NADPH => NADP + Glycerol 3-phosphate
2. (2E)-Hexadecenoyl-CoA + Glycerol 3-phosphate => Coenzyme A + 1-palmitoylglycerol 3-phosphate; catalysed by Glycerol-3-phosphate O-acyltransferase (GPT2, SCT1)
3. Palmityl-CoA + 1-palmitoylglycerol 3-phosphate => Coenzyme A + PA(12:0/18:0); catalysed by oleoyl-CoA: lysophosphatidate acyltransferase (LOA1, ALE1, TGL4, SLC1, TGL5)
4. Transport: PA(12:0/18:0) [Endoplasmic Reticulum] => PA(12:0/18:0) [Mitochondrial Outer Membrane]; transporter: ERMES COMPLEX (MMM1, MDM12, MDM10, MDM34)
5. Transport: PA(12:0/18:0) [Mitochondrial Outer Membrane] => PA(12:0/18:0) [Inner Membrane]; transporter: Ups1/Mdm35p heterodimer (UPS1, MDM35)
6. PA(12:0/18:0) + Cytidine triphosphate + Hydrogen Ion => CDP-DG(12:0/18:0) + Pyrophosphate; catalysed by Phosphatidate cytidylyltransferase (CDS1, TAM41); EC 2.7.7.41
7. CDP-DG(12:0/18:0) + Glycerol 3-phosphate => Cytidine monophosphate + Hydrogen Ion + PGP(12:0/18:0); catalysed by CDP-diacylglycerol--glycerol-3-phosphate 3-phosphatidyltransferase (PGS1); EC 2.7.8.5
8. Water + PGP(12:0/18:0) => PG(12:0/18:0) + Phosphate; catalysed by Phosphatidylglycerophosphatase GEP4, mitochondrial (GEP4); EC 3.1.3.27
9. PG(12:0/18:0) + CDP-DG(20:1(11Z)/22:1(9Z)) => Cytidine monophosphate + Hydrogen Ion + CL(12:0/18:0/20:1(11Z)/22:1(9Z)); catalysed by Cardiolipin synthase (CMP-forming) (CRD1); EC 2.7.8.41
10. CL(12:0/18:0/20:1(11Z)/22:1(9Z)) => CL(12:0/18:0/20:1(11Z)/22:1(9Z)) (the change is not specified)
11. CL(12:0/18:0/20:1(11Z)/22:1(9Z)) => 1-MLCL(0:0/16:0/16:0/16:0); catalysed by lipase Cldp1 (CENPK1137D_3078)
12. 1-MLCL(0:0/16:0/16:0/16:0) => 2-MLCL(16:0/16:0/16:0/0:0)
13. 2-MLCL(16:0/16:0/16:0/0:0) => 2-MLCL(16:0/16:0/16:0/0:0) (the change is not specified)
14. 2-MLCL(16:0/16:0/16:0/0:0) => CL(12:0/18:0/20:1(11Z)/22:1(9Z)); catalysed by transacylase Taz1p (CENPK1137D_1833)

Proteins
Glycerol-3-phosphate O-acyltransferase 2 (GPT2, P36148); Glycerol-3-phosphate O-acyltransferase 1 (SCT1, P32784); acyl-CoA:lyso-phospholipid acyltransferase (ALE1, Q08548); Probable 1-acyl-sn-glycerol-3-phosphate acyltransferase (SLC1, P33333); Lipase 4 (TGL4, P36165); Lysophosphatidic acid:oleoyl-CoA acyltransferase 1 (LOA1, Q06508); Lipase 5 (TGL5, Q12043); CDP-diacylglycerol--glycerol-3-phosphate 3-phosphatidyltransferase (PGS1, P25578); Phosphatidate cytidylyltransferase, mitochondrial (TAM41, P53230); Phosphatidylglycerophosphatase GEP4, mitochondrial (GEP4, P38812); Protein UPS1, mitochondrial (UPS1, Q05776); Mitochondrial distribution and morphology protein 34 (MDM34, P53083); Phosphatidate cytidylyltransferase (CDS1, P38221); Mitochondrial distribution and morphology protein 35 (MDM35, O60200); Maintenance of mitochondrial morphology protein 1 (MMM1, P41800); Mitochondrial distribution and morphology protein 10 (MDM10, P18409); Mitochondrial distribution and morphology protein 12 (MDM12, Q92328); Cardiolipin synthase (CMP-forming) (CRD1, Q07560); lipase Cldp1 (CENPK1137D_3078, N1P9W4); transacylase Taz1p (CENPK1137D_1833, N1NWI7)

Metabolites
(2E)-Hexadecenoyl-CoA; 1-MLCL(0:0/16:0/16:0/16:0); 1-palmitoylglycerol 3-phosphate; 2-MLCL(16:0/16:0/16:0/0:0); CDP-DG(12:0/18:0); CDP-DG(20:1(11Z)/22:1(9Z)); CL(12:0/18:0/20:1(11Z)/22:1(9Z)); Coenzyme A; Cytidine monophosphate; Cytidine triphosphate; Glycerol 3-phosphate; Glycerone phosphate; Hydrogen Ion; NADP; NADPH; PA(12:0/18:0); PG(12:0/18:0); PGP(12:0/18:0); Palmityl-CoA; Phosphate; Pyrophosphate; Water